Citrate cycle (TCA cycle) in an organism or community that the file does not name
Subsystem of Model Exported from COBRA Toolbox (jensenlab/BacterAI), a genome-scale metabolic model of an organism or community that the file does not name. It holds 4 reactions and 3 genes.
The model file names no subsystems; reactions are grouped by the subsystem or pathway that their identifiers have in BiGG, VMH, KEGG or MetaCyc, so a group may be only a fragment of its pathway.

1. Citrate oxaloacetate-lyase ((pro-3S)-CH2COO- -> acetyl-CoA) (R00351), EC 2.3.3.1
   H2O + Acetyl-CoA + Oxaloacetate → CoA + H+ + Citrate  (cytosol)
   Genes: SGO_1612

2. citrate hydro-lyase (R01325), EC 4.2.1.3
   Citrate ⇌ H2O + cis-Aconitate  (cytosol)
   Genes: SGO_1613

3. isocitrate hydro-lyase (R01900), EC 4.2.1.3
   H2O + cis-Aconitate ⇌ Isocitrate  (cytosol)
   Genes: SGO_1613

4. Succinate:CoA ligase (ADP-forming) (R00405), EC 6.2.1.5
   ATP + CoA + Succinate → ADP + Phosphate + Succinyl-CoA  (cytosol)
   Genes: SGO_Gap7

Genes: SGO_1612, SGO_1613, SGO_Gap7